A KEGG organism pathway
Organism: Francisella tularensis subsp. novicida DPG 3A-IS (Prokaryotes > Bacteria > other Gammaproteobacteria > Francisella)
Derived from the reference map by orthology, which does not show that the pathway is active here.

## Reaction sequence 1 (genes listed for only part of it)
1) L-Aspartate => 4-Phospho-L-aspartate. ATP + L-Aspartate <=> ADP + 4-Phospho-L-aspartate (R00480, EC 2.7.2.4). Catalysed by aspartate kinase: CH70_173; bifunctional aspartokinase / homoserine dehydrogenase 1: CH70_1541.
2) 4-Phospho-L-aspartate => L-Aspartate 4-semialdehyde. L-Aspartate 4-semialdehyde + Orthophosphate + NADP+ <=> 4-Phospho-L-aspartate + NADPH + H+ (R02291, EC 1.2.1.11). Catalysed by aspartate-semialdehyde dehydrogenase: asd (CH70_1542).
3) L-Aspartate 4-semialdehyde => (2S,4S)-4-Hydroxy-2,3,4,5-tetrahydrodipicolinate. L-Aspartate 4-semialdehyde + Pyruvate <=> (2S,4S)-4-Hydroxy-2,3,4,5-tetrahydrodipicolinate + H2O (R10147, EC 4.3.3.7). Catalysed by 4-hydroxy-tetrahydrodipicolinate synthase: dapA (CH70_176).
4) (2S,4S)-4-Hydroxy-2,3,4,5-tetrahydrodipicolinate => 2,3,4,5-Tetrahydrodipicolinate. 2,3,4,5-Tetrahydrodipicolinate + NAD+ + H2O <=> (2S,4S)-4-Hydroxy-2,3,4,5-tetrahydrodipicolinate + NADH + H+ (R04198, EC 1.17.1.8). Catalysed by 4-hydroxy-tetrahydrodipicolinate reductase: CH70_174. Alternatively: 2,3,4,5-Tetrahydrodipicolinate + NADP+ + H2O <=> (2S,4S)-4-Hydroxy-2,3,4,5-tetrahydrodipicolinate + NADPH + H+ (R04199, EC 1.17.1.8). Catalysed by 4-hydroxy-tetrahydrodipicolinate reductase: CH70_174.
5) 2,3,4,5-Tetrahydrodipicolinate => N-Succinyl-2-L-amino-6-oxoheptanedioate. Succinyl-CoA + 2,3,4,5-Tetrahydrodipicolinate + H2O <=> CoA + N-Succinyl-2-L-amino-6-oxoheptanedioate (R04365, EC 2.3.1.117). Catalysed by 2,3,4,5-tetrahydropyridine-2,6-dicarboxylate N-succinyltransferase: CH70_177.
6) N-Succinyl-2-L-amino-6-oxoheptanedioate <=> N-Succinyl-LL-2,6-diaminoheptanedioate. Reaction R04475. No gene is listed for this step.
7) N-Succinyl-LL-2,6-diaminoheptanedioate => LL-2,6-Diaminoheptanedioate. Reaction R02734. No gene is listed for this step.
8) LL-2,6-Diaminoheptanedioate <=> meso-2,6-Diaminoheptanedioate. Reaction R02735. No gene is listed for this step.
9) meso-2,6-Diaminoheptanedioate => L-Lysine. meso-2,6-Diaminoheptanedioate <=> L-Lysine + CO2 (R00451, EC 4.1.1.20). Catalysed by diaminopimelate decarboxylase: lysA (CH70_391), CH70_178, CH70_227.

## Further reactions
meso-2,6-Diaminoheptanedioate => UDP-N-acetylmuramoyl-L-alanyl-gamma-D-glutamyl-meso-2,6-diaminopimelate. ATP + UDP-N-acetylmuramoyl-L-alanyl-D-glutamate + meso-2,6-Diaminoheptanedioate <=> ADP + Orthophosphate + UDP-N-acetylmuramoyl-L-alanyl-gamma-D-glutamyl-meso-2,6-diaminopimelate (R02788, EC 6.3.2.13). Catalysed by UDP-N-acetylmuramoyl-L-alanyl-D-glutamate--2,6-diaminopimelate ligase: murE (CH70_1545).
UDP-N-acetylmuramoyl-L-alanyl-gamma-D-glutamyl-meso-2,6-diaminopimelate => UDP-N-acetylmuramoyl-L-alanyl-D-glutamyl-6-carboxy-L-lysyl-D-alanyl-D-alanine. ATP + UDP-N-acetylmuramoyl-L-alanyl-gamma-D-glutamyl-meso-2,6-diaminopimelate + D-Alanyl-D-alanine <=> ADP + Orthophosphate + UDP-N-acetylmuramoyl-L-alanyl-D-glutamyl-6-carboxy-L-lysyl-D-alanyl-D-alanine (R04617, EC 6.3.2.10). Catalysed by UDP-N-acetylmuramoyl-tripeptide--D-alanyl-D-alanine ligase: murF (CH70_1543).
L-Homoserine <=> L-Aspartate 4-semialdehyde. L-Homoserine + NAD+ <=> L-Aspartate 4-semialdehyde + NADH + H+ (R01773, EC 1.1.1.3). Catalysed by bifunctional aspartokinase / homoserine dehydrogenase 1: CH70_1541.
L-Homoserine <=> L-Aspartate 4-semialdehyde. L-Homoserine + NADP+ <=> L-Aspartate 4-semialdehyde + NADPH + H+ (R01775, EC 1.1.1.3). Catalysed by bifunctional aspartokinase / homoserine dehydrogenase 1: CH70_1541.

Name of this pathway: Lysine biosynthesis - Francisella tularensis subsp. novicida DPG 3A-IS
KEGG pathway fty00300
Class: Metabolism > Amino acid metabolism
